One subsystem of EMBL GEMs Neisseria shayeganii 871, a genome-scale metabolic model of Neisseria shayeganii 871: 5 reactions and 5 genes.
The model file names no subsystems; reactions are grouped by the subsystem or pathway that their identifiers have in BiGG, VMH, KEGG or MetaCyc, so a group may be only a fragment of its pathway.

1. Acetate kinase, EC 2.7.2.15
   Acetate + ATP <-> Acetyl phosphate + ADP  (cytosol)
   Genes: WP_009118811.1

2. Phosphotransacetylase, EC 2.3.1.8
   Acetyl-CoA + Phosphate <-> Acetyl phosphate + CoA  (cytosol)
   Genes: WP_009118882.1

3. Acetyl-CoA synthetase, EC 6.2.1.1
   Acetate + ATP + CoA -> Acetyl-CoA + AMP + Diphosphate  (cytosol)
   Genes: WP_009119903.1

4. Alcohol dehydrogenase (ethanol), EC 1.1.1.71
   Ethanol + NAD+ <-> Acetaldehyde + H+ + NADH  (cytosol)
   Genes: WP_009119318.1

5. D-Lactaldehyde NAD+ oxidoreductase (glutathione-formylating)
   Reduced glutathione + D-Lactaldehyde + NAD+ <-> H+ + (R)-S-Lactoylglutathione + NADH  (cytosol)
   Genes: WP_009119539.1

Genes: WP_009118811.1, WP_009119903.1, WP_009119318.1, WP_009119539.1, WP_009118882.1

Subsystem: Pyruvate metabolism